matlab (sysbiolux/ISB705MetabolicNetworkModeling): Heparan sulfate degradation
Organism: Homo sapiens
27 reactions and 6 genes.

reaction | equation | compartment | EC | gene rule | PMID
HSPASEly: Heparan Sulfate Proteoglycan Protease, Lysosomal (Endosome) | H2O + Heparan Sulfate Proteoglycan => Protein-Linked Serine Residue (Glycosaminoglycan Attachment Site) + Heparan Sulfate, Free Chain | lysosome | 1.1.1.62 | - | 12782143, 8993162
S6TASE1ly: N-Acetylglucosamine-6-Sulfatase, Lysosomal | H2O + Heparan Sulfate, Free Chain <=> H+ + Sulfate + Heparan Sulfate, Degradation Product 1 | lysosome | 3.1.6.14 | GNS | 3196333, 3689314, 3689315
HS1ly: Heparan-N-Sulfatase, Lysosomal | H2O + Heparan Sulfate, Degradation Product 1 => H+ + Sulfate + Heparan Sulfate, Degradation Product 2 | lysosome | 3.10.1.1 | SGSH | 7493035, 8993162, 9405287
HSAT1ly: Heparan-Glucosaminide N-Acetyltransferase, Lysosomal | Acetyl Coenzyme A [cytosol] + Heparan Sulfate, Degradation Product 2 [lysosome] => CoA [cytosol] + H+ [lysosome] + Heparan Sulfate, Degradation Product 3 [lysosome] | several | 2.3.1.78 | - | 15591281, 8993162
GLCNACASE1ly: Alpha-N-Acetylglucosaminidase, Lysosomal | H2O + Heparan Sulfate, Degradation Product 3 => N-Acetyl-D-Glucosamine + Heparan Sulfate, Degradation Product 4 | lysosome | 3.2.1.50 | NAGLU | 1783617, 8776591, 8993162
IDOAASE1ly: Alpha-L-Iduronidase, Lysosomal | H2O + Heparan Sulfate, Degradation Product 4 => Heparan Sulfate, Degradation Product 5 + L-Iduronate | lysosome | 3.2.1.76 | IDUA | 1946389, 2470345
S6TASE2ly: N-Acetylglucosamine-6-Sulfatase, Lysosomal | H2O + Heparan Sulfate, Degradation Product 5 <=> H+ + Sulfate + Heparan Sulfate, Degradation Product 6 | lysosome | 3.1.6.14 | GNS | 3196333, 3689314, 3689315
HS2ly: Heparan-N-Sulfatase, Lysosomal | H2O + Heparan Sulfate, Degradation Product 6 => H+ + Sulfate + Heparan Sulfate, Degradation Product 7 | lysosome | 3.10.1.1 | SGSH | 7493035, 8993162, 9405287
HSAT2ly: Heparan-Glucosaminide N-Acetyltransferase, Lysosomal | Acetyl Coenzyme A [cytosol] + Heparan Sulfate, Degradation Product 7 [lysosome] => CoA [cytosol] + H+ [lysosome] + Heparan Sulfate, Degradation Product 8 [lysosome] | several | 2.3.1.78 | - | 15591281, 8993162
GLCNACASE2ly: Alpha-N-Acetylglucosaminidase, Lysosomal | H2O + Heparan Sulfate, Degradation Product 8 => N-Acetyl-D-Glucosamine + Heparan Sulfate, Degradation Product 9 | lysosome | 3.2.1.50 | NAGLU | 1783617, 8776591, 8993162
GLCAASE1ly: Beta-Glucuronidase, Lysosomal | H2O + Heparan Sulfate, Degradation Product 9 => D-Glucuronate + Heparan Sulfate, Degradation Product 10 | lysosome | 3.2.1.31 | GUSB | 3468507, 3924735, 3987656
S3TASE1ly: N-Acetylglucosamine-3-Sulfatase, Lysosomal | H2O + Heparan Sulfate, Degradation Product 10 <=> H+ + Sulfate + Heparan Sulfate, Degradation Product 11 | lysosome | 3.1.6.15 | - | 7396957, 8993162
S6TASE3ly: N-Acetylglucosamine-6-Sulfatase, Lysosomal | H2O + Heparan Sulfate, Degradation Product 11 <=> H+ + Sulfate + Heparan Sulfate, Degradation Product 12 | lysosome | 3.1.6.14 | GNS | 3196333, 3689314, 3689315
HS3ly: Heparan-N-Sulfatase, Lysosomal | H2O + Heparan Sulfate, Degradation Product 12 => H+ + Sulfate + Heparan Sulfate, Degradation Product 13 | lysosome | 3.10.1.1 | SGSH | 7493035, 8993162, 9405287
HSAT3ly: Heparan-Glucosaminide N-Acetyltransferase, Lysosomal | Acetyl Coenzyme A [cytosol] + Heparan Sulfate, Degradation Product 13 [lysosome] => CoA [cytosol] + H+ [lysosome] + Heparan Sulfate, Degradation Product 14 [lysosome] | several | 2.3.1.78 | - | 15591281, 8993162
GLCNACASE3ly: Alpha-N-Acetylglucosaminidase, Lysosomal | H2O + Heparan Sulfate, Degradation Product 14 => N-Acetyl-D-Glucosamine + Heparan Sulfate, Degradation Product 15 | lysosome | 3.2.1.50 | NAGLU | 1783617, 8776591, 8993162
S2TASE1ly: Iduronate-2-Sulfatase, Lysosomal | H2O + Heparan Sulfate, Degradation Product 15 => H+ + Sulfate + Heparan Sulfate, Degradation Product 16 | lysosome | 3.1.6.13 | IDS or IDS | 2122463, 8244397, 8530090, 8993162
IDOAASE2ly: Alpha-L-Iduronidase, Lysosomal | H2O + Heparan Sulfate, Degradation Product 16 => L-Iduronate + Heparan Sulfate, Degradation Product 17 | lysosome | 3.2.1.76 | IDUA | 1946389, 2470345
S3TASE2ly: N-Acetylglucosamine-3-Sulfatase, Lysosomal | H2O + Heparan Sulfate, Degradation Product 17 <=> H+ + Sulfate + Heparan Sulfate, Degradation Product 18 | lysosome | 3.1.6.15 | - | 7396957, 8993162
HS4ly: Heparan-N-Sulfatase, Lysosomal | H2O + Heparan Sulfate, Degradation Product 18 => H+ + Sulfate + Heparan Sulfate, Degradation Product 19 | lysosome | 3.10.1.1 | SGSH | 7493035, 8993162, 9405287
HSAT4ly: Heparan-Glucosaminide N-Acetyltransferase, Lysosomal | Acetyl Coenzyme A [cytosol] + Heparan Sulfate, Degradation Product 19 [lysosome] => CoA [cytosol] + H+ [lysosome] + Heparan Sulfate, Degradation Product 20 [lysosome] | several | 2.3.1.78 | - | 15591281, 8993162
GLCNACASE4ly: Alpha-N-Acetylglucosaminidase, Lysosomal | H2O + Heparan Sulfate, Degradation Product 20 => N-Acetyl-D-Glucosamine + Idoa2S-Beta-1,4-GlcNac(3S)-Alpha-1,4-Glca-Beta-1,3-Gal-Beta-1,3-Gal-Beta-1,4-Xylose | lysosome | 3.2.1.50 | NAGLU | 1783617, 8776591, 8993162
S2TASE2ly: Iduronate-2-Sulfatase, Lysosomal | H2O + Idoa2S-Beta-1,4-GlcNac(3S)-Alpha-1,4-Glca-Beta-1,3-Gal-Beta-1,3-Gal-Beta-1,4-Xylose => H+ + Sulfate + Idoa-Beta-1,4-GlcNac(3S)-Alpha-1,4-Glca-Beta-1,3-Gal-Beta-1,3-Gal-Beta-1,4-Xylose | lysosome | 3.1.6.13 | IDS or IDS | 2122463, 8244397, 8530090, 8993162
IDOAASE3ly: Alpha-L-Iduronidase, Lysosomal | H2O + Idoa-Beta-1,4-GlcNac(3S)-Alpha-1,4-Glca-Beta-1,3-Gal-Beta-1,3-Gal-Beta-1,4-Xylose => L-Iduronate + GlcNac(3S)-Alpha-1,4-Glca-Beta-1,3-Gal-Beta-1,3-Gal-Beta-1,4-Xylose | lysosome | 3.2.1.76 | IDUA | 1946389, 2470345
S3TASE3ly: N-Acetylglucosamine-3-Sulfatase, Lysosomal | H2O + GlcNac(3S)-Alpha-1,4-Glca-Beta-1,3-Gal-Beta-1,3-Gal-Beta-1,4-Xylose <=> H+ + Sulfate + GlcNac-Glca-(Gal)2-Xyl | lysosome | 3.1.6.15 | - | 7396957, 8993162
GLCNACASE5ly: Alpha-N-Acetylglucosaminidase, Lysosomal | H2O + GlcNac-Glca-(Gal)2-Xyl => N-Acetyl-D-Glucosamine + Glca-Beta-1,3-Gal-Beta-1,3-Gal-Beta-1,4-Xylose | lysosome | 3.2.1.50 | NAGLU | 1783617, 8776591, 8993162
LINKDEG1ly: Degradation of Proteoglycan Linkage Region, Lysosomal | 3 H2O + Glca-Beta-1,3-Gal-Beta-1,3-Gal-Beta-1,4-Xylose => 2 D-Galactose + D-Glucuronate + Aldehydo-D-Xylose | lysosome | - | - | 8993162